Inositol phosphate metabolism in Streptococcus equinus ATCC 9812
Subsystem of AGORA 1.03 Streptococcus equinus ATCC 9812, a genome-scale metabolic model of Streptococcus equinus ATCC 9812. It holds 3 reactions and 1 gene.

1. Myo-Inositol 1-Phosphatase, EC 3.1.3.25
   H2O + 1D-myo-inositol 1-phosphate(2-) → myo-inositol + phosphate  (cytosol)
   Genes: 525379.3.peg.142

2. Myo-Inositol 3-Phosphatase, EC 3.1.3.25
   H2O + 1D-myo-inositol 3-phosphate(2-) → myo-inositol + phosphate  (cytosol)
   Genes: 525379.3.peg.142

3. Myo-Inositol 4-Phosphatase, EC 3.1.3.25
   H2O + 1D-myo-inositol 4-phosphate(2-) → myo-inositol + phosphate  (cytosol)
   Genes: 525379.3.peg.142